One subsystem of KBase model GCF_000195875.1, a genome-scale metabolic model of Mycoplasmopsis pulmonis UAB CTIP: 3 reactions.
The model file names no subsystems; reactions are grouped by the subsystem or pathway that their identifiers have in BiGG, VMH, KEGG or MetaCyc, so a group may be only a fragment of its pathway.

reaction | equation | compartment | EC | gene rule | PMID
L-glutamate 5-semialdehyde dehydratase (spontaneous) | L-Glutamate5-semialdehyde -> H2O + H+ + 1-Pyrroline-5-carboxylate | cytosol | - | - | -
L-Proline:NADP+ 5-oxidoreductase | NADPH + 2 H+ + 1-Pyrroline-5-carboxylate -> NADP + L-Proline | cytosol | 1.5.1.2 | - | -
L-ornithine carboxy-lyase (putrescine-forming) | Ornithine + H+ -> CO2 + Putrescine | cytosol | 4.1.1.17 | - | -

Subsystem: Arginine and proline metabolism